lane122s000600_bin.1.s (franciscozorrilla/soil_auxo): Glycolysis / Gluconeogenesis
Organism: an organism or community that the file does not name
19 reactions and 22 genes.
The model file names no subsystems; reactions are grouped by the subsystem or pathway that their identifiers have in BiGG, VMH, KEGG or MetaCyc, so a group may be only a fragment of its pathway.

1. Alcohol dehydrogenase (ethanol, NADP), EC 1.1.1.1, 1.1.1.184, 1.1.1.2, 1.1.1.21, 1.1.1.71
   Ethanol + NADP+ <-> Acetaldehyde + H+ + NADPH  (cytosol)
   Genes: NODE_7_length_243165_cov_5_580210_19

2. Enolase, EC 4.2.1.11
   D-Glycerate 2-phosphate <-> H2O + Phosphoenolpyruvate  (cytosol)
   Genes: NODE_2_length_619925_cov_5_787553_336

3. Pyruvate kinase, EC 2.7.1.40
   ADP + H+ + Phosphoenolpyruvate -> ATP + Pyruvate  (cytosol)
   Genes: NODE_1_length_662519_cov_5_597737_396 or NODE_1_length_662519_cov_5_597737_572

4. Pyruvate dehydrogenase, EC 1.2.1.51, 1.2.4.1, 1.8.1.4, 2.3.1.12
   CoA + NAD+ + Pyruvate -> Acetyl-CoA + CO2 + NADH  (cytosol)
   Genes: NODE_1_length_662519_cov_5_597737_485 or (NODE_4_length_334280_cov_5_907137_45 and NODE_4_length_334280_cov_5_907137_46 and NODE_4_length_334280_cov_5_907137_47)

5. Phosphoenolpyruvate synthase, EC 2.7.9.2
   ATP + H2O + Pyruvate -> AMP + 2 H+ + Phosphoenolpyruvate + Phosphate  (cytosol)
   Genes: NODE_1_length_662519_cov_5_597737_423

6. Aldose 1-epimerase (glucose)
   D-Glucose (glc__bD_c) <-> D-Glucose (glc__D_c)  (cytosol)
   Genes: NODE_4_length_334280_cov_5_907137_217

7. Hexokinase (D-glucose:ATP), EC 2.7.1.1, 2.7.1.2
   ATP + D-Glucose -> ADP + D-Glucose 6-phosphate + H+  (cytosol)
   Genes: NODE_1_length_662519_cov_5_597737_391

8. Glucose-6-phosphate isomerase, EC 5.3.1.9
   D-Glucose 6-phosphate <-> D-Fructose 6-phosphate  (cytosol)
   Genes: NODE_2_length_619925_cov_5_787553_239

9. Phosphofructokinase, EC 2.7.1.11
   ATP + D-Fructose 6-phosphate -> ADP + D-Fructose 1,6-bisphosphate + H+  (cytosol)
   Genes: NODE_1_length_662519_cov_5_597737_398

10. Fructose-bisphosphate aldolase, EC 4.1.2.13
   D-Fructose 1,6-bisphosphate <-> Dihydroxyacetone phosphate + Glyceraldehyde 3-phosphate  (cytosol)

11. Triose-phosphate isomerase, EC 5.3.1.1
   Dihydroxyacetone phosphate <-> Glyceraldehyde 3-phosphate  (cytosol)
   Genes: NODE_17_length_53753_cov_6_069044_18

12. Glyceraldehyde-3-phosphate dehydrogenase, EC 1.2.1.12, 1.2.1.59
   Glyceraldehyde 3-phosphate + NAD+ + Phosphate <-> 3-Phospho-D-glyceroyl phosphate + H+ + NADH  (cytosol)
   Genes: NODE_1_length_662519_cov_5_597737_297 or NODE_6_length_290762_cov_5_983243_229

13. Glyceraldehyde-3-phosphate dehydrogenase (NAD(P)+) (phosphorylating), EC 1.2.1.13, 1.2.1.59
   3-Phospho-D-glyceroyl phosphate + H+ + NADPH -> Glyceraldehyde 3-phosphate + NADP+ + Phosphate  (cytosol)
   Genes: NODE_6_length_290762_cov_5_983243_229

14. Phosphoglycerate kinase, EC 2.7.2.3
   3-Phospho-D-glycerate + ATP <-> 3-Phospho-D-glyceroyl phosphate + ADP  (cytosol)
   Genes: NODE_17_length_53753_cov_6_069044_18 or NODE_7_length_243165_cov_5_580210_116

15. Glucose-1-phosphate adenylyltransferase, EC 2.7.7.27
   ATP + D-Glucose 1-phosphate + H+ -> ADPglucose + Diphosphate  (cytosol)
   Genes: NODE_1_length_662519_cov_5_597737_446

16. Phosphoenolpyruvate carboxykinase (GTP), EC 4.1.1.32
   GTP + Oxaloacetate -> CO2 + GDP + Phosphoenolpyruvate  (cytosol)
   Genes: NODE_12_length_109609_cov_5_806029_40

17. Phosphoglycerate mutase, EC 5.4.2.1, 5.4.2.11, 5.4.2.12
   D-Glycerate 2-phosphate <-> 3-Phospho-D-glycerate  (cytosol)
   Genes: NODE_2_length_619925_cov_5_787553_34

18. 1,4-alpha-glucan branching enzyme (glycogen -> bglycogen), EC 2.4.1.18
   Glycogen C6H10O5 -> Branching glycogen  (cytosol)
   Genes: NODE_1_length_662519_cov_5_597737_292

19. Glycogen debranching enzyme (bglycogen -> glycogen), EC 2.4.1.18
   Branching glycogen -> Glycogen C6H10O5  (cytosol)
   Genes: NODE_1_length_662519_cov_5_597737_293